Purine synthesis in Salmonella enterica subsp enterica serovar Newport str JS09102
Subsystem of AGORA2 Salmonella enterica subsp enterica serovar Newport str JS09102, a genome-scale metabolic model of Salmonella enterica subsp enterica serovar Newport str JS09102, version 2.01. It holds 13 reactions and 14 genes.

- N6-(1,2-Dicarboxyethyl)-AMP ⇌ AMP + Fumarate in the cytosol. adenylsuccinate lyase (EC 4.3.2.2), encoded by (WP_000423763.1 or G209_RS28330) or (WP_000423763.1 or G209_RS28330).
- (S)-2-[5-Amino-1-(5-phospho-D-ribosyl)imidazole-4-carboxamido]succinate ⇌ 5-Amino-1-(5-Phospho-D-ribosyl)imidazole-4-carboxamide + Fumarate in the cytosol. adenylosuccinate lyase (EC 4.3.2.2), encoded by (G209_RS28330 or WP_000423763.1) or (G209_RS28330 or WP_000423763.1).
- 10-Formyltetrahydrofolate + 5-Amino-1-(5-Phospho-D-ribosyl)imidazole-4-carboxamide ⇌ 5-Formamido-1-(5-phospho-D-ribosyl)imidazole-4-carboxamide + 5,6,7,8-Tetrahydrofolate in the cytosol. Phosphoribosylaminoimidazolecarboxamide Formyltransferase (EC 2.1.2.3), encoded by 1275976.3.4989_12.peg.
- Water + IMP ⇌ 5-Formamido-1-(5-phospho-D-ribosyl)imidazole-4-carboxamide in the cytosol. IMP Cyclohydrolase (EC 2.1.2.3, 3.5.4.10), encoded by 1275976.3.4989_12.peg.
- L-glutamine + Water + 5-Phospho-alpha-D-ribose 1-diphosphate → L-glutamate + Diphosphate + 5-Phospho-beta-D-ribosylamine in the cytosol. Glutamine Phosphoribosyldiphosphate Amidotransferase (EC 2.4.2.14), encoded by 1275976.3.3475.peg.
- ATP + Glycine + 5-Phospho-beta-D-ribosylamine → ADP + N1-(5-Phospho-D-ribosyl)glycinamide + proton + hydrogenphosphate in the cytosol. phosphoribosylglycinamide synthetase (EC 6.3.4.13), encoded by 1275976.3.4988.peg.
- 10-Formyltetrahydrofolate + N1-(5-Phospho-D-ribosyl)glycinamide → N2-Formyl-N1-(5-phospho-D-ribosyl)glycinamide + proton + 5,6,7,8-Tetrahydrofolate in the cytosol. phosphoribosylglycinamide formyltransferase, irreversible (EC 2.1.2.2), encoded by 1275976.3.1148_4.peg or 1275976.3.3136_3.peg.
- ATP + N2-Formyl-N1-(5-phospho-D-ribosyl)glycinamide + L-glutamine + Water → ADP + 2-(Formamido)-N1-(5-phospho-D-ribosyl)acetamidine + L-glutamate + proton + hydrogenphosphate in the cytosol. Phosphoribosylformylglycinamidine Synthase (EC 6.3.5.3), encoded by 1275976.3.3210_5_6.peg or 1275976.3.3210_5_6.peg.
- ATP + 2-(Formamido)-N1-(5-phospho-D-ribosyl)acetamidine → ADP + 5-amino-1-(5-phospho-D-ribosyl)imidazole + 2 proton + hydrogenphosphate in the cytosol. phosphoribosylaminoimidazole synthase (EC 6.3.3.1), encoded by 1275976.3.3135_8.peg.
- 5-amino-1-(5-phospho-D-ribosyl)imidazole + ATP + Bicarbonate → 5-amino-1-(5-phospho-D-ribosyl)imidazole-4-carboxylate + ADP + proton + hydrogenphosphate in the cytosol. Phosphoribosylaminoimidazole carboxylase (EC 4.1.1.21), encoded by 1275976.3.3411_9.peg.
- 5-amino-1-(5-phospho-D-ribosyl)imidazole-4-carboxylate + L-aspartate + ATP → (S)-2-[5-Amino-1-(5-phospho-D-ribosyl)imidazole-4-carboxamido]succinate + ADP + proton + hydrogenphosphate in the cytosol. phosphoribosylaminoimidazolesuccinocarboxamide synthase (EC 6.3.2.6), encoded by 1275976.3.3120_10.peg.
- ATP + Formate + N1-(5-Phospho-D-ribosyl)glycinamide → ADP + N2-Formyl-N1-(5-phospho-D-ribosyl)glycinamide + proton + hydrogenphosphate in the cytosol. GAR transformylase-T (EC 2.1.2.-), encoded by G209_RS31815 or WP_000173416.1.
- ATP + Inosine → ADP + proton + IMP in the cytosol. Insosine Kinase (EC 2.7.1.73), encoded by G209_RS42140.

Genes: WP_000423763.1, G209_RS28330, 1275976.3.4989_12.peg, 1275976.3.3411_9.peg, 1275976.3.1148_4.peg, 1275976.3.3136_3.peg, G209_RS31815, WP_000173416.1, 1275976.3.3475.peg, G209_RS42140, 1275976.3.4988.peg, 1275976.3.3135_8.peg, 1275976.3.3120_10.peg, 1275976.3.3210_5_6.peg